Transport, biofluid in Homo sapiens (part 52 of 78)
Subsystem of Male whole body metabolic reconstruction, Harvetta. (Digital-Metabolic-Twin-Centre/gpuGEM), a genome-scale metabolic model of Homo sapiens. It holds 19248 reactions and 3 genes.

12437. Exchange of L-Proline (Colon) (Colon_EX_pro_L[bpC]_[bp])
   L-Proline [bpC] => L-Proline [bp]

12438. Exchange of Prostaglandin E1 (Colon) (Colon_EX_prostge1[bpC]_[bp])
   Prostaglandin E1 [bpC] => Prostaglandin E1 [bp]

12439. Exchange of Prostaglandin E1 (Liver) (Liver_EX_prostge1[bpL]_[bp])
   Prostaglandin E1 [bp] => Prostaglandin E1 [bpL]

12440. Exchange of Prostaglandin H2 (Colon) (Colon_EX_prostgh2[bpC]_[bp])
   Prostaglandin H2 [bpC] => Prostaglandin H2 [bp]

12441. Exchange of Prostaglandin H2 (Liver) (Liver_EX_prostgh2[bpL]_[bp])
   Prostaglandin H2 [bp] => Prostaglandin H2 [bpL]

12442. Exchange of Phosphatidylserine (Homo Sapiens) (Colon) (Colon_EX_ps_hs[bpC]_[bp])
   Phosphatidylserine [bpC] => Phosphatidylserine [bp]

12443. Exchange of Phosphatidylserine (Homo Sapiens) (Liver) (Liver_EX_ps_hs[bpL]_[bp])
   Phosphatidylserine [bp] => Phosphatidylserine [bpL]

12444. Exchange of Pentadecanoate (Colon) (Colon_EX_ptdca[bpC]_[bp])
   Pentadecanoic acid [bpC] => Pentadecanoic acid [bp]

12445. Exchange of Pentadecanoate (Liver) (Liver_EX_ptdca[bpL]_[bp])
   Pentadecanoic acid [bp] => Pentadecanoic acid [bpL]

12446. Exchange of De-Fuc Form of Pa6Exchange of De-Fuc Form of Pa6 (W/O Peptide Linkage) (Colon) (Colon_EX_s2l2n2m2m[bpC]_[bp])
   De-Fuc Form Of Pa6 (Wo Peptide Linkage) [bpC] => De-Fuc Form Of Pa6 (Wo Peptide Linkage) [bp]

12447. Exchange of De-Fuc Form of Pa6Exchange of De-Fuc Form of Pa6 (W/O Peptide Linkage) (Liver) (Liver_EX_s2l2n2m2m[bpL]_[bp])
   De-Fuc Form Of Pa6 (Wo Peptide Linkage) [bp] => De-Fuc Form Of Pa6 (Wo Peptide Linkage) [bpL]

12448. Exchange of Sebacic Acid (Colon) (Colon_EX_sebacid[bpC]_[bp])
   Sebacic acid [bpC] => Sebacic acid [bp]

12449. Exchange of Sebacic Acid (Liver) (Liver_EX_sebacid[bpL]_[bp])
   Sebacic acid [bp] => Sebacic acid [bpL]

12450. Exchange of O-Octadecanoyl-R-Carnitine (Colon) (Colon_EX_stcrn[bpC]_[bp])
   O-Octadecanoyl-R-Carnitine [bpC] => O-Octadecanoyl-R-Carnitine [bp]

12451. Exchange of O-Octadecanoyl-R-Carnitine (Liver) (Liver_EX_stcrn[bpL]_[bp])
   O-Octadecanoyl-R-Carnitine [bp] => O-Octadecanoyl-R-Carnitine [bpL]

12452. Exchange of Stearidonic Acid (Colon) (Colon_EX_strdnc[bpC]_[bp])
   Stearidonic acid [bpC] => Stearidonic acid [bp]

12453. Exchange of Stearidonic Acid (Liver) (Liver_EX_strdnc[bpL]_[bp])
   Stearidonic acid [bp] => Stearidonic acid [bpL]

12454. Exchange of Suberic Acid (Colon) (Colon_EX_subeac[bpC]_[bp])
   Suberic acid [bpC] => Suberic acid [bp]

12455. Exchange of Suberic Acid (Liver) (Liver_EX_subeac[bpL]_[bp])
   Suberic acid [bp] => Suberic acid [bpL]

12456. Exchange of Taurochenodeoxycholate (Colon) (Colon_EX_tdchola[bpC]_[bp])
   Taurochenodesoxycholic acid [bpC] => Taurochenodesoxycholic acid [bp]

12457. Exchange of Taurochenodeoxycholate (Liver) (Liver_EX_tdchola[bpL]_[bp])
   Taurochenodesoxycholic acid [bp] => Taurochenodesoxycholic acid [bpL]

12458. Exchange of Taurodeoxycholic Acid (Colon) (Colon_EX_tdechola[bpC]_[bp])
   Taurodeoxycholic acid [bpC] => Taurodeoxycholic acid [bp]

12459. Exchange of Taurodeoxycholic Acid (Liver) (Liver_EX_tdechola[bpL]_[bp])
   Taurodeoxycholic acid [bp] => Taurodeoxycholic acid [bpL]

12460. Exchange of Tetracosahexaenoic Acid, N-3 (Colon) (Colon_EX_tethex3[bpC]_[bp])
   "6,9,12,15,18,21-Tetracosahexaenoic acid" [bpC] => "6,9,12,15,18,21-Tetracosahexaenoic acid" [bp]

12461. Exchange of Tetracosahexaenoic Acid, N-3 (Liver) (Liver_EX_tethex3[bpL]_[bp])
   "6,9,12,15,18,21-Tetracosahexaenoic acid" [bp] => "6,9,12,15,18,21-Tetracosahexaenoic acid" [bpL]

12462. Exchange of Tetracosapentaenoic Acid, N-3 (Colon) (Colon_EX_tetpent3[bpC]_[bp])
   "9Z,12Z,15Z,18Z,21Z-Tetracosapentaenoic Acid" [bpC] => "9Z,12Z,15Z,18Z,21Z-Tetracosapentaenoic Acid" [bp]

12463. Exchange of Tetracosapentaenoic Acid, N-3 (Liver) (Liver_EX_tetpent3[bpL]_[bp])
   "9Z,12Z,15Z,18Z,21Z-Tetracosapentaenoic Acid" [bp] => "9Z,12Z,15Z,18Z,21Z-Tetracosapentaenoic Acid" [bpL]

12464. Exchange of Tetracosapentaenoic Acid, N-6 (Colon) (Colon_EX_tetpent6[bpC]_[bp])
   "6Z,9Z,12Z,15Z,18Z-Tetracosapentaenoic Acid" [bpC] => "6Z,9Z,12Z,15Z,18Z-Tetracosapentaenoic Acid" [bp]

12465. Exchange of Tetracosapentaenoic Acid, N-6 (Liver) (Liver_EX_tetpent6[bpL]_[bp])
   "6Z,9Z,12Z,15Z,18Z-Tetracosapentaenoic Acid" [bp] => "6Z,9Z,12Z,15Z,18Z-Tetracosapentaenoic Acid" [bpL]

12466. Exchange of Tetracosatetraenoic Acid N-6 (Colon) (Colon_EX_tettet6[bpC]_[bp])
   "9Z,12Z,15Z,18Z-Tetracosatetraenoic Acid" [bpC] => "9Z,12Z,15Z,18Z-Tetracosatetraenoic Acid" [bp]

12467. Exchange of Tetracosatetraenoic Acid N-6 (Liver) (Liver_EX_tettet6[bpL]_[bp])
   "9Z,12Z,15Z,18Z-Tetracosatetraenoic Acid" [bp] => "9Z,12Z,15Z,18Z-Tetracosatetraenoic Acid" [bpL]

12468. Exchange of 3Alpha, 7Alpha, 12Alpha-Trihydroxy-5Beta-Cholestanoate (Colon) (Colon_EX_thcholstoic[bpC]_[bp])
   "3a,7a,12a-Trihydroxy-5b-cholestanoic acid" [bpC] => "3a,7a,12a-Trihydroxy-5b-cholestanoic acid" [bp]

12469. Exchange of 3Alpha, 7Alpha, 12Alpha-Trihydroxy-5Beta-Cholestanoate (Liver) (Liver_EX_thcholstoic[bpL]_[bp])
   "3a,7a,12a-Trihydroxy-5b-cholestanoic acid" [bp] => "3a,7a,12a-Trihydroxy-5b-cholestanoic acid" [bpL]

12470. Exchange of Thymidine (Colon) (Colon_EX_thymd[bpC]_[bp])
   Thymidine [bpC] => Thymidine [bp]

12471. Exchange of Thymidine (Liver) (Liver_EX_thymd[bpL]_[bp])
   Thymidine [bp] => Thymidine [bpL]

12472. Exchange of N6, N6, N6-Trimethyl-L-Lysine (Colon) (Colon_EX_tmlys[bpC]_[bp])
   "N6,N6,N6-Trimethyl-L-lysine" [bpC] => "N6,N6,N6-Trimethyl-L-lysine" [bp]

12473. Exchange of N6, N6, N6-Trimethyl-L-Lysine (Liver) (Liver_EX_tmlys[bpL]_[bp])
   "N6,N6,N6-Trimethyl-L-lysine" [bp] => "N6,N6,N6-Trimethyl-L-lysine" [bpL]

12474. Exchange of Timnodonic Acid (Colon) (Colon_EX_tmndnc[bpC]_[bp])
   Eicosapentaenoic acid [bpC] => Eicosapentaenoic acid [bp]

12475. Exchange of Timnodonic Acid (Liver) (Liver_EX_tmndnc[bpL]_[bp])
   Eicosapentaenoic acid [bp] => Eicosapentaenoic acid [bpL]

12476. Exchange of TriiodothyronineExchange of Triiodothyronine Sulfate (Colon) (Colon_EX_triodthy[bpC]_[bp])
   Liothyronine [bpC] => Liothyronine [bp]

12477. Exchange of TriiodothyronineExchange of Triiodothyronine Sulfate (Liver) (Liver_EX_triodthy[bpL]_[bp])
   Liothyronine [bp] => Liothyronine [bpL]

12478. Exchange of TestosteroneExchange of Testosterone GlucuronideExchange of Testosterone Sulfate (Colon) (Colon_EX_tststerone[bpC]_[bp])
   Testosterone [bpC] => Testosterone [bp]

12479. Exchange of TestosteroneExchange of Testosterone GlucuronideExchange of Testosterone Sulfate (Liver) (Liver_EX_tststerone[bpL]_[bp])
   Testosterone [bp] => Testosterone [bpL]

12480. EX_uchol(e) (Colon) (Colon_EX_uchol[bpC]_[bp])
   "Ursocholic acid; 3alpha,7beta,12alpha-Trihydroxy-5beta-cholan-24-oic acid; 3alpha,7beta,12alpha-Trihydroxy-5beta-cholanic acid; 7beta-Hydroxyisocholic acid; 7-Epicholic acid" [bpC] => "Ursocholic acid; 3alpha,7beta,12alpha-Trihydroxy-5beta-cholan-24-oic acid; 3alpha,7beta,12alpha-Trihydroxy-5beta-cholanic acid; 7beta-Hydroxyisocholic acid; 7-Epicholic acid" [bp]

12481. EX_uchol(e) (Liver) (Liver_EX_uchol[bpL]_[bp])
   "Ursocholic acid; 3alpha,7beta,12alpha-Trihydroxy-5beta-cholan-24-oic acid; 3alpha,7beta,12alpha-Trihydroxy-5beta-cholanic acid; 7beta-Hydroxyisocholic acid; 7-Epicholic acid" [bp] => "Ursocholic acid; 3alpha,7beta,12alpha-Trihydroxy-5beta-cholan-24-oic acid; 3alpha,7beta,12alpha-Trihydroxy-5beta-cholanic acid; 7beta-Hydroxyisocholic acid; 7-Epicholic acid" [bpL]

12482. Exchange (Colon) (Colon_EX_udpglcur[bpC]_[bp])
   Uridine diphosphate glucuronic acid [bpC] => Uridine diphosphate glucuronic acid [bp]

12483. Exchange (Liver) (Liver_EX_udpglcur[bpL]_[bp])
   Uridine diphosphate glucuronic acid [bp] => Uridine diphosphate glucuronic acid [bpL]

12484. Exchange of Vaccenic Acid (Colon) (Colon_EX_vacc[bpC]_[bp])
   Vaccenic acid [bpC] => Vaccenic acid [bp]

12485. Exchange of Vaccenic Acid (Liver) (Liver_EX_vacc[bpL]_[bp])
   Vaccenic acid [bp] => Vaccenic acid [bpL]

12486. Exchange of 5Beta-Cholestane-3Alpha, 7Alpha, 26-Triol (Colon) (Colon_EX_xol7ah3[bpC]_[bp])
   "3 alpha,7 alpha,26-Trihydroxy-5beta-cholestane" [bpC] => "3 alpha,7 alpha,26-Trihydroxy-5beta-cholestane" [bp]

12487. Exchange of 5Beta-Cholestane-3Alpha, 7Alpha, 26-Triol (Liver) (Liver_EX_xol7ah3[bpL]_[bp])
   "3 alpha,7 alpha,26-Trihydroxy-5beta-cholestane" [bp] => "3 alpha,7 alpha,26-Trihydroxy-5beta-cholestane" [bpL]

12488. Exchange of 1-Linoleoyl-Cholesterol, Cholesterol-Ester (18:2, Delta 9, 12) (Colon) (Colon_EX_xolest182_hs[bpC]_[bp])
   "1-Linoleoyl-Cholesterol, Cholesterol-Ester (18:2, Delta 9, 12)" [bpC] => "1-Linoleoyl-Cholesterol, Cholesterol-Ester (18:2, Delta 9, 12)" [bp]

12489. Exchange of 1-Linoleoyl-Cholesterol, Cholesterol-Ester (18:2, Delta 9, 12) (Liver) (Liver_EX_xolest182_hs[bpL]_[bp])
   "1-Linoleoyl-Cholesterol, Cholesterol-Ester (18:2, Delta 9, 12)" [bp] => "1-Linoleoyl-Cholesterol, Cholesterol-Ester (18:2, Delta 9, 12)" [bpL]

12490. Exchange of 1-Timnodnoyl-Cholesterol, Cholesterol-Ester (20:5, Delta 5, 8, 11, 14, 17) (Colon) (Colon_EX_xolest205_hs[bpC]_[bp])
   "1-Timnodnoyl-Cholesterol, Cholesterol-Ester (20:5, Delta 5,8,11,14,17)" [bpC] => "1-Timnodnoyl-Cholesterol, Cholesterol-Ester (20:5, Delta 5,8,11,14,17)" [bp]

12491. Exchange of 1-Timnodnoyl-Cholesterol, Cholesterol-Ester (20:5, Delta 5, 8, 11, 14, 17) (Liver) (Liver_EX_xolest205_hs[bpL]_[bp])
   "1-Timnodnoyl-Cholesterol, Cholesterol-Ester (20:5, Delta 5,8,11,14,17)" [bp] => "1-Timnodnoyl-Cholesterol, Cholesterol-Ester (20:5, Delta 5,8,11,14,17)" [bpL]

12492. Exchange of Cholesteryl Docosahexanoate, Cholesterol-Ester (22:6, Delta 4, 7, 10, 13, 16, 19) (Colon) (Colon_EX_xolest226_hs[bpC]_[bp])
   "Cholesteryl Docosahexanoate, Cholesterol-Ester (22:6, Delta 4,7,10,13,16,19)" [bpC] => "Cholesteryl Docosahexanoate, Cholesterol-Ester (22:6, Delta 4,7,10,13,16,19)" [bp]

12493. Exchange of Cholesteryl Docosahexanoate, Cholesterol-Ester (22:6, Delta 4, 7, 10, 13, 16, 19) (Liver) (Liver_EX_xolest226_hs[bpL]_[bp])
   "Cholesteryl Docosahexanoate, Cholesterol-Ester (22:6, Delta 4,7,10,13,16,19)" [bp] => "Cholesteryl Docosahexanoate, Cholesterol-Ester (22:6, Delta 4,7,10,13,16,19)" [bpL]

12494. Exchange of Coenzyme A (SI) (SI_EX_coa[lu]_[luSI])
   CoA [lu] => CoA [luSI]

12495. EX_12dhchol(e) (GI) (GI_EX_12dhchol[lu]_[d])
   "12-Dehydrocholic acid; 12-Oxodeoxycholic acid; 12oxo-3alpha,7alpha-Dihydroxy-5beta-cholan-24-oic acid" [d] => "12-Dehydrocholic acid; 12-Oxodeoxycholic acid; 12oxo-3alpha,7alpha-Dihydroxy-5beta-cholan-24-oic acid" [lu]

12496. EX_12dhchol(e) (SI) (SI_EX_12dhchol[lu]_[luSI])
   "12-Dehydrocholic acid; 12-Oxodeoxycholic acid; 12oxo-3alpha,7alpha-Dihydroxy-5beta-cholan-24-oic acid" [lu] => "12-Dehydrocholic acid; 12-Oxodeoxycholic acid; 12oxo-3alpha,7alpha-Dihydroxy-5beta-cholan-24-oic acid" [luSI]

12497. EX_12dhchol(e) (SI) (SI_EX_12dhchol[luSI]_[luLI])
   "12-Dehydrocholic acid; 12-Oxodeoxycholic acid; 12oxo-3alpha,7alpha-Dihydroxy-5beta-cholan-24-oic acid" [luSI] => "12-Dehydrocholic acid; 12-Oxodeoxycholic acid; 12oxo-3alpha,7alpha-Dihydroxy-5beta-cholan-24-oic acid" [luLI]

12498. EX_12dhchol(e) (LI) (LI_EX_12dhchol[luLI]_[fe])
   "12-Dehydrocholic acid; 12-Oxodeoxycholic acid; 12oxo-3alpha,7alpha-Dihydroxy-5beta-cholan-24-oic acid" [luLI] => "12-Dehydrocholic acid; 12-Oxodeoxycholic acid; 12oxo-3alpha,7alpha-Dihydroxy-5beta-cholan-24-oic acid" [fe]

12499. Exchange of 25-Hydroxyvitamin D3 (GI) (GI_EX_25hvitd3[lu]_[d])
   Calcidiol [d] => Calcidiol [lu]

12500. Exchange of 25-Hydroxyvitamin D3 (SI) (SI_EX_25hvitd3[lu]_[luSI])
   Calcidiol [lu] => Calcidiol [luSI]

12501. Exchange of 25-Hydroxyvitamin D3 (SI) (SI_EX_25hvitd3[luSI]_[luLI])
   Calcidiol [luSI] => Calcidiol [luLI]

12502. Exchange of 25-Hydroxyvitamin D3 (LI) (LI_EX_25hvitd3[luLI]_[fe])
   Calcidiol [luLI] => Calcidiol [fe]

12503. 2-Hydroxyphenylacetate (GI) (GI_EX_2hyoxplac[lu]_[d])
   Ortho-Hydroxyphenylacetic acid [d] => Ortho-Hydroxyphenylacetic acid [lu]

12504. 2-Hydroxyphenylacetate (SI) (SI_EX_2hyoxplac[lu]_[luSI])
   Ortho-Hydroxyphenylacetic acid [lu] => Ortho-Hydroxyphenylacetic acid [luSI]

12505. Exchange of 34Dhpha (GI) (GI_EX_34dhpha[lu]_[d])
   "3,4-Dihydroxybenzeneacetic acid" [d] => "3,4-Dihydroxybenzeneacetic acid" [lu]

12506. Exchange of 34Dhpha (SI) (SI_EX_34dhpha[lu]_[luSI])
   "3,4-Dihydroxybenzeneacetic acid" [lu] => "3,4-Dihydroxybenzeneacetic acid" [luSI]

12507. Exchange of 3, 4-Dihydroxy-L-Phenylalanine (GI) (GI_EX_34dhphe[lu]_[d])
   L-Dopa [d] => L-Dopa [lu]

12508. Exchange of 3, 4-Dihydroxy-L-Phenylalanine (SI) (SI_EX_34dhphe[lu]_[luSI])
   L-Dopa [lu] => L-Dopa [luSI]

12509. Exchange of 3, 4-Dihydroxy-L-Phenylalanine (SI) (SI_EX_34dhphe[luSI]_[luLI])
   L-Dopa [luSI] => L-Dopa [luLI]

12510. Exchange of 3, 4-Dihydroxy-L-Phenylalanine (LI) (LI_EX_34dhphe[luLI]_[fe])
   L-Dopa [luLI] => L-Dopa [fe]

12511. Exchange of 3, 5-Diiodo-L-Tyrosine (GI) (GI_EX_35diotyr[lu]_[d])
   "3,5-Diiodo-L-tyrosine" [d] => "3,5-Diiodo-L-tyrosine" [lu]

12512. Exchange of 3, 5-Diiodo-L-Tyrosine (SI) (SI_EX_35diotyr[lu]_[luSI])
   "3,5-Diiodo-L-tyrosine" [lu] => "3,5-Diiodo-L-tyrosine" [luSI]

12513. Exchange of 3, 5-Diiodo-L-Tyrosine (SI) (SI_EX_35diotyr[luSI]_[luLI])
   "3,5-Diiodo-L-tyrosine" [luSI] => "3,5-Diiodo-L-tyrosine" [luLI]

12514. Exchange of 3, 5-Diiodo-L-Tyrosine (LI) (LI_EX_35diotyr[luLI]_[fe])
   "3,5-Diiodo-L-tyrosine" [luLI] => "3,5-Diiodo-L-tyrosine" [fe]

12515. Exchange of 3- (3-Hydroxy-Phenyl)Propionate Hydroxy Derivative GlucuronideExchange of 3- (3-Hydroxy-Phenyl)Propionate (GI) (GI_EX_3hpppn[lu]_[d])
   3-(3-Hydroxy-Phenyl)Propionate [d] => 3-(3-Hydroxy-Phenyl)Propionate [lu]

12516. Exchange of 3- (3-Hydroxy-Phenyl)Propionate Hydroxy Derivative GlucuronideExchange of 3- (3-Hydroxy-Phenyl)Propionate (SI) (SI_EX_3hpppn[lu]_[luSI])
   3-(3-Hydroxy-Phenyl)Propionate [lu] => 3-(3-Hydroxy-Phenyl)Propionate [luSI]

12517. Exchange of 3-Iodo-L-Tyrosine (GI) (GI_EX_3ityr_L[lu]_[d])
   Iodotyrosine [d] => Iodotyrosine [lu]

12518. Exchange of 3-Iodo-L-Tyrosine (SI) (SI_EX_3ityr_L[lu]_[luSI])
   Iodotyrosine [lu] => Iodotyrosine [luSI]

12519. Exchange of 3-Iodo-L-Tyrosine (SI) (SI_EX_3ityr_L[luSI]_[luLI])
   Iodotyrosine [luSI] => Iodotyrosine [luLI]

12520. Exchange of 3-Iodo-L-Tyrosine (LI) (LI_EX_3ityr_L[luLI]_[fe])
   Iodotyrosine [luLI] => Iodotyrosine [fe]

12521. Exchange of 3-Methyl-2-Oxopentanoate (GI) (GI_EX_3mop[lu]_[d])
   3-Methyl-2-Oxovaleric Acid [d] => 3-Methyl-2-Oxovaleric Acid [lu]

12522. Exchange of 3-Methyl-2-Oxopentanoate (SI) (SI_EX_3mop[lu]_[luSI])
   3-Methyl-2-Oxovaleric Acid [lu] => 3-Methyl-2-Oxovaleric Acid [luSI]

12523. Exchange of 3-Methyl-2-Oxopentanoate (SI) (SI_EX_3mop[luSI]_[luLI])
   3-Methyl-2-Oxovaleric Acid [luSI] => 3-Methyl-2-Oxovaleric Acid [luLI]

12524. Exchange of 3-Methyl-2-Oxopentanoate (LI) (LI_EX_3mop[luLI]_[fe])
   3-Methyl-2-Oxovaleric Acid [luLI] => 3-Methyl-2-Oxovaleric Acid [fe]

12525. Exchange of 4-AmmoniobutanalExchange of 4-Aminobutanoate (GI) (GI_EX_4abut[lu]_[d])
   gamma-Aminobutyric acid [d] => gamma-Aminobutyric acid [lu]

12526. Exchange of 4-AmmoniobutanalExchange of 4-Aminobutanoate (SI) (SI_EX_4abut[lu]_[luSI])
   gamma-Aminobutyric acid [lu] => gamma-Aminobutyric acid [luSI]

12527. Exchange of 4-AmmoniobutanalExchange of 4-Aminobutanoate (SI) (SI_EX_4abut[luSI]_[luLI])
   gamma-Aminobutyric acid [luSI] => gamma-Aminobutyric acid [luLI]

12528. Exchange of 4-AmmoniobutanalExchange of 4-Aminobutanoate (LI) (LI_EX_4abut[luLI]_[fe])
   gamma-Aminobutyric acid [luLI] => gamma-Aminobutyric acid [fe]

12529. Exchange of 4-Hydroxybenzoate (GI) (GI_EX_4hbz[lu]_[d])
   4-Hydroxybenzoic acid [d] => 4-Hydroxybenzoic acid [lu]

12530. Exchange of 4-Hydroxybenzoate (SI) (SI_EX_4hbz[lu]_[luSI])
   4-Hydroxybenzoic acid [lu] => 4-Hydroxybenzoic acid [luSI]

12531. Exchange of 4-Hydroxyphenylacetate (GI) (GI_EX_4hphac[lu]_[d])
   p-Hydroxyphenylacetic acid [d] => p-Hydroxyphenylacetic acid [lu]

12532. Exchange of 4-Hydroxyphenylacetate (SI) (SI_EX_4hphac[lu]_[luSI])
   p-Hydroxyphenylacetic acid [lu] => p-Hydroxyphenylacetic acid [luSI]

12533. Exchange of 4-Hydroxyphenylacetate (SI) (SI_EX_4hphac[luSI]_[luLI])
   p-Hydroxyphenylacetic acid [luSI] => p-Hydroxyphenylacetic acid [luLI]

12534. Exchange of 4-Hydroxyphenylacetate (LI) (LI_EX_4hphac[luLI]_[fe])
   p-Hydroxyphenylacetic acid [luLI] => p-Hydroxyphenylacetic acid [fe]